Secondary transporters in an organism or community that the file does not name
Subsystem of test_model (AzizBenA/iABA974_SoF1_GEM), a genome-scale metabolic model of an organism or community that the file does not name. It holds 4 reactions and 1 gene.
The model file names no subsystems; reactions are grouped by the subsystem or pathway that their identifiers have in BiGG, VMH, KEGG or MetaCyc, so a group may be only a fragment of its pathway.

1. CELBt2
   Cellobiose [extracellular space] + H+ [extracellular space] -> Cellobiose [cytosol] + H+ [cytosol]
   Genes: AAFOLC_18785

2. GALt2_3
   Beta D-Galactose [extracellular space] + H+ [extracellular space] -> Beta D-Galactose [cytosol] + H+ [cytosol]
   Genes: AAFOLC_18785

3. GLCAt2
   Alpha D-glucose [extracellular space] + H+ [extracellular space] -> Alpha D-glucose [cytosol] + H+ [cytosol]
   Genes: AAFOLC_18785

4. D sorbitol transport in via proton symport
   H+ [extracellular space] + D-Sorbitol [extracellular space] -> H+ [cytosol] + D-Sorbitol [cytosol]
   Genes: AAFOLC_18785